A KEGG organism pathway
Organism: Chryseobacterium sp. JV274 (Prokaryotes > Bacteria > Bacteroidota > Chryseobacterium)
Genes are placed on KEGG's reference pathway by orthology. The organism may not use every step.

Reactions
Daidzin => Daidzein. Daidzin + H2O <=> Daidzein + beta-D-Glucose (R13051, EC 3.2.1.21). Catalysed by beta-glucosidase: bglX (CHRYMOREF3P_1079), CHRYMOREF3P_1311, CHRYMOREF3P_1376, bglX (CHRYMOREF3P_4929).
Genistin => Genistein. Genistin + H2O <=> Genistein + beta-D-Glucose (R13052, EC 3.2.1.21). Catalysed by beta-glucosidase: bglX, CHRYMOREF3P_1311, CHRYMOREF3P_1376.
Isoquercitrin => Quercetin. Isoquercitrin + H2O <=> Quercetin + beta-D-Glucose (R13065, EC 3.2.1.21). Catalysed by beta-glucosidase: bglX, CHRYMOREF3P_1311, CHRYMOREF3P_1376.
Naringenin 7-O-beta-D-glucoside => Naringenin. Naringenin 7-O-beta-D-glucoside + H2O <=> Naringenin + beta-D-Glucose (R13081, EC 3.2.1.21). Catalysed by beta-glucosidase: bglX, CHRYMOREF3P_1311, CHRYMOREF3P_1376.

The pathway described above: Degradation of flavonoids - Chryseobacterium sp. JV274
KEGG pathway chrj00946
Class: Metabolism > Biosynthesis of other secondary metabolites
